# Lipopolysaccharide biosynthesis - Pasteurella multocida 36950
KEGG pathway pmp00540
Organism: Pasteurella multocida 36950 (Prokaryotes > Bacteria > other Gammaproteobacteria > Pasteurella)
Genes are placed on KEGG's reference pathway by orthology. The organism may not use every step.
Class: Metabolism > Glycan biosynthesis and metabolism

KDO2-lipid A biosynthesis, Raetz pathway, LpxL-LpxM type (module M00060, complete in this genome):
Step 1: UDP-N-acetyl-alpha-D-glucosamine => UDP-3-O-(3-hydroxytetradecanoyl)-N-acetylglucosamine. (3R)-3-Hydroxytetradecanoyl-[acyl-carrier protein] + UDP-N-acetyl-alpha-D-glucosamine <=> Acyl-carrier protein + UDP-3-O-(3-hydroxytetradecanoyl)-N-acetylglucosamine (R04567, EC 2.3.1.129). Catalysed by UDP-N-acetylglucosamine acyltransferase: lpxA (Pmu_13480).
Step 2: UDP-3-O-(3-hydroxytetradecanoyl)-N-acetylglucosamine => UDP-3-O-(3-hydroxytetradecanoyl)-D-glucosamine. UDP-3-O-(3-hydroxytetradecanoyl)-N-acetylglucosamine + H2O <=> UDP-3-O-(3-hydroxytetradecanoyl)-D-glucosamine + Acetate (R04587, EC 3.5.1.108). Catalysed by UDP-3-O-[3-hydroxymyristoyl] N-acetylglucosamine deacetylase: lpxC (Pmu_11650).
Step 3: UDP-3-O-(3-hydroxytetradecanoyl)-D-glucosamine => UDP-2,3-bis(3-hydroxytetradecanoyl)glucosamine. UDP-3-O-(3-hydroxytetradecanoyl)-D-glucosamine + (3R)-3-Hydroxytetradecanoyl-[acyl-carrier protein] <=> UDP-2,3-bis(3-hydroxytetradecanoyl)glucosamine + Acyl-carrier protein (R04550, EC 2.3.1.191). Catalysed by UDP-3-O-[3-hydroxymyristoyl] glucosamine N-acyltransferase: lpxD (Pmu_13500).
Step 4: UDP-2,3-bis(3-hydroxytetradecanoyl)glucosamine => Lipid X. UDP-2,3-bis(3-hydroxytetradecanoyl)glucosamine + H2O <=> UMP + Lipid X (R04549, EC 3.6.1.54). Catalysed by UDP-2,3-diacylglucosamine hydrolase: lpxH (Pmu_12170).
Step 5: UDP-2,3-bis(3-hydroxytetradecanoyl)glucosamine + Lipid X => Lipid A disaccharide. UDP-2,3-bis(3-hydroxytetradecanoyl)glucosamine + Lipid X <=> UDP + Lipid A disaccharide (R04606, EC 2.4.1.182). Catalysed by lipid-A-disaccharide synthase: lpxB (Pmu_13470).
Step 6: Lipid A disaccharide => 2,3,2'3'-Tetrakis(3-hydroxytetradecanoyl)-D-glucosaminyl-1,6-beta-D-glucosamine 1,4'-bisphosphate. ATP + Lipid A disaccharide <=> ADP + 2,3,2'3'-Tetrakis(3-hydroxytetradecanoyl)-D-glucosaminyl-1,6-beta-D-glucosamine 1,4'-bisphosphate (R04657, EC 2.7.1.130). Catalysed by tetraacyldisaccharide 4'-kinase: lpxK (Pmu_09460).
Step 7: 2,3,2'3'-Tetrakis(3-hydroxytetradecanoyl)-D-glucosaminyl-1,6-beta-D-glucosamine 1,4'-bisphosphate => 3-Deoxy-D-manno-octulosonyl-lipid IV(A). 2,3,2'3'-Tetrakis(3-hydroxytetradecanoyl)-D-glucosaminyl-1,6-beta-D-glucosamine 1,4'-bisphosphate + CMP-3-deoxy-D-manno-octulosonate <=> 3-Deoxy-D-manno-octulosonyl-lipid IV(A) + CMP (R04658, EC 2.4.99.12). Catalysed by 3-deoxy-D-manno-octulosonic-acid transferase: waaA (Pmu_19680).
Step 8: 3-Deoxy-D-manno-octulosonyl-lipid IV(A) => KDO2-lipid IVA. 3-Deoxy-D-manno-octulosonyl-lipid IV(A) + CMP-3-deoxy-D-manno-octulosonate <=> KDO2-lipid IVA + CMP (R05074, EC 2.4.99.13). Catalysed by 3-deoxy-D-manno-octulosonic-acid transferase: waaA.
Step 9: KDO2-lipid IVA => Lauroyl-KDO2-lipid IV(A). Dodecanoyl-[acyl-carrier protein] + KDO2-lipid IVA <=> Lauroyl-KDO2-lipid IV(A) + Acyl-carrier protein (R05146, EC 2.3.1.241). Catalysed by Kdo2-lipid IVA lauroyltransferase/acyltransferase: htrB (Pmu_09730).
Step 10: Lauroyl-KDO2-lipid IV(A) => KDO2-lipid A. Tetradecanoyl-[acp] + Lauroyl-KDO2-lipid IV(A) <=> KDO2-lipid A + Acyl-carrier protein (R05075, EC 2.3.1.243). Catalysed by lauroyl-Kdo2-lipid IVA myristoyltransferase: msbB (Pmu_04260).

Further reactions:
1-Dephospho-KDO2-lipid A => 1-PEtN-KDO2-lipid A. Phosphatidylethanolamine + 1-Dephospho-KDO2-lipid A <=> Diacylglycerol + 1-PEtN-KDO2-lipid A (R12202, EC 2.7.8.43). Catalysed by lipid A ethanolaminephosphotransferase: eptA (Pmu_01180).
3-Deoxy-D-manno-octulosonyl-lipid IV(A) => 4-O-Phospho-alpha-Kdo-(2->6)-lipid IVA. 3-Deoxy-D-manno-octulosonyl-lipid IV(A) + ATP <=> 4-O-Phospho-alpha-Kdo-(2->6)-lipid IVA + ADP (R09767, EC 2.7.1.166). Catalysed by 3-deoxy-D-manno-octulosonic acid kinase: kdkA (Pmu_19660).
(9Z)-Hexadec-9-enoyl-KDO2-lipid IV(A) => Palmitoleoyl-myristoyl-KDO2-lipid A. Tetradecanoyl-[acp] + (9Z)-Hexadec-9-enoyl-KDO2-lipid IV(A) <=> Palmitoleoyl-myristoyl-KDO2-lipid A + Acyl-carrier protein (R12197, EC 2.3.1.243). Catalysed by lauroyl-Kdo2-lipid IVA myristoyltransferase: msbB.
KDO2-lipid A => KDO2-lipid A 1-(2-aminoethyl diphosphate). Phosphatidylethanolamine + KDO2-lipid A <=> Diacylglycerol + KDO2-lipid A 1-(2-aminoethyl diphosphate) (R11555, EC 2.7.8.43). Catalysed by lipid A ethanolaminephosphotransferase: eptA.
KDO2-lipid A 1-(2-aminoethyl diphosphate) => KDO2-lipid A 1,4'-bis(2-aminoethyl diphosphate). Phosphatidylethanolamine + KDO2-lipid A 1-(2-aminoethyl diphosphate) <=> Diacylglycerol + KDO2-lipid A 1,4'-bis(2-aminoethyl diphosphate) (R11557, EC 2.7.8.43). Catalysed by lipid A ethanolaminephosphotransferase: eptA.
Octadecanoyl-[acyl-carrier protein] + H. pylori KDO2-lipid IVA <=> Stearoyl-KDO2-lipid IVA + Acyl-carrier protein (R12193, EC 2.3.1.-). Catalysed by Kdo2-lipid IVA lauroyltransferase/acyltransferase: htrB.
3-Deoxy-D-manno-octulosonyl-lipid IV(A) + CMP-3-deoxy-D-manno-octulosonate <=> Di[3-deoxy-D-manno-octulosonyl]-lipid IV(A) + CMP (R06285, EC 2.4.99.13). Catalysed by 3-deoxy-D-manno-octulosonic-acid transferase: waaA.

Other genes on the map:
rfaC (Pmu_14910): lipopolysaccharide heptosyltransferase 1 [K02841; EC 2.4.99.23]
rfaF (Pmu_14900): ADP-heptose--LPS heptosyltransferase 2 [K02843; EC 2.4.99.24]
Pmu_14710: O-antigen ligase-like protein [K02847; EC 2.4.99.26]

Modules complete in this genome:
KDO2-lipid A biosynthesis, Raetz pathway, LpxL-LpxM type (M00060)
